Starch and sucrose metabolism - Staphylococcus aureus subsp. aureus ED133
KEGG pathway sue00500
Organism: Staphylococcus aureus subsp. aureus ED133 (Prokaryotes > Bacteria > Bacilli > Staphylococcus)
The steps and any description are KEGG's general ones. This genome's genes are matched to them by orthology.
Class: Metabolism > Carbohydrate metabolism

Reactions
D-Glucose 1-phosphate => UDP-glucose. UTP + D-Glucose 1-phosphate <=> Diphosphate + UDP-glucose (R00289, EC 2.7.7.9). Catalysed by UTP--glucose-1-phosphate uridylyltransferase: SAOV_2541c.
D-Glucose 1-phosphate <=> D-Glucose 6-phosphate (R08639, EC 5.4.2.2). Catalysed by phosphoglucomutase: SAOV_2537.
D-Glucose => D-Glucose 6-phosphate. ATP + D-Glucose <=> ADP + D-Glucose 6-phosphate (R00299, EC 2.7.1.2). Catalysed by glucokinase: SAOV_1547.
D-Glucose 6-phosphate <=> D-Fructose 6-phosphate (R00771, EC 5.3.1.9). Catalysed by glucose-6-phosphate isomerase: SAOV_0908.
alpha,alpha'-Trehalose 6-phosphate => D-Glucose + D-Glucose 6-phosphate. H2O + alpha,alpha'-Trehalose 6-phosphate <=> D-Glucose + D-Glucose 6-phosphate (R00837, EC 3.2.1.93). Catalysed by trehalose-6-phosphate hydrolase: SAOV_0493.
alpha,alpha-Trehalose => alpha,alpha'-Trehalose 6-phosphate. alpha,alpha-Trehalose + Protein N(pi)-phospho-L-histidine <=> alpha,alpha'-Trehalose 6-phosphate + Protein histidine (R02780, EC 2.7.1.201). Catalysed by sugar PTS system EIIA component: SAOV_1431c; trehalose PTS system EIIBC or EIIBCA component: SAOV_0492.
6-Phospho-beta-D-glucosyl-(1,4)-D-glucose => D-Glucose 6-phosphate + D-Glucose. 6-Phospho-beta-D-glucosyl-(1,4)-D-glucose + H2O <=> D-Glucose + D-Glucose 6-phosphate (R00839, EC 3.2.1.86). Catalysed by 6-phospho-beta-glucosidase: SAOV_0207.
Maltose => D-Glucose. Maltose + H2O <=> 2 D-Glucose (R00028, EC 3.2.1.20). Catalysed by alpha-glucosidase: malA (SAOV_1509).
Maltose => Maltose 6'-phosphate. Protein N(pi)-phospho-L-histidine + Maltose <=> Protein histidine + Maltose 6'-phosphate (R04111, EC 2.7.1.208). Catalysed by sugar PTS system EIIA component: SAOV_1431c; maltose/glucose PTS system EIICB component: SAOV_0180.
Sucrose => D-Glucose + D-Fructose. Sucrose + H2O <=> D-Fructose + D-Glucose (R00801, EC 3.2.1.20, 3.2.1.26). Catalysed by alpha-glucosidase: malA; beta-fructofuranosidase: SAOV_2078c.
D-Fructose => D-Fructose 6-phosphate. ATP + D-Fructose <=> ADP + D-Fructose 6-phosphate (R00760, EC 2.7.1.4). Catalysed by fructokinase: SAOV_2077c.
Sucrose => Sucrose 6-phosphate. Sucrose + Protein N(pi)-phospho-L-histidine <=> Sucrose 6-phosphate + Protein histidine (R00811, EC 2.7.1.211). Catalysed by sucrose PTS system EIIBCA or EIIBC component: SAOV_0137, SAOV_2425c.
Sucrose 6-phosphate => D-Fructose + D-Glucose 6-phosphate. Sucrose 6-phosphate + H2O <=> D-Fructose + D-Glucose 6-phosphate (R03921, EC 3.2.1.26). Catalysed by beta-fructofuranosidase: SAOV_2078c.
